One subsystem of Citrobacter koseri ATCC BAA-895 (cgj-tang/MAMBO_MCMC_run), a genome-scale metabolic model of Citrobacter koseri: 3 reactions and 8 genes.
The model file names no subsystems; reactions are grouped by the subsystem or pathway that their identifiers have in BiGG, VMH, KEGG or MetaCyc, so a group may be only a fragment of its pathway.

1. 2-Acetolactate pyruvate-lyase (carboxylating), EC 2.2.1.6
   (S)-2-Acetolactate + Thiamine diphosphate <-> Hydroxy ethyl Thiamin diphosphate + pyruvate  (cytosol)
   Genes: (6666666.58943.peg.11 [g72] and 6666666.58943.peg.12 [g73]) or (6666666.58943.peg.2849 [g74] and 6666666.58943.peg.2850 [g75]) or (290338.8.peg.90 [g76] and 6666666.58943.peg.92 [g77])

2. 1-pyrroline-5-carboxylate dehydrogenase, EC 1.5.1.12
   L-Glutamate 5-semialdehyde + H2O + NAD+ -> L-glutamate(1-) + 2 H+ + NADH  (cytosol)
   Genes: 6666666.58943.peg.1757 [g833]

3. ornithine transacetylase, EC 2.3.1.35
   N(2)-acetyl-L-ornithine + L-glutamate(1-) <-> N-acetyl-L-glutamate(2-) + Ornithine  (cytosol)
   Genes: 6666666.58943.peg.2614 [g87]

Genes: 6666666.58943.peg.11, 6666666.58943.peg.12, 6666666.58943.peg.2849, 6666666.58943.peg.2850, 290338.8.peg.90, 6666666.58943.peg.92, 6666666.58943.peg.2614, 6666666.58943.peg.1757

Subsystem: Amino Acid Metabolism